One subsystem of AGORA2 Helicobacter pylori Hp A 27, a genome-scale metabolic model of Helicobacter pylori Hp A 27, version 2.01: 10 reactions and 11 genes.
Reactions are grouped by the subsystem they have in other AGORA2 strains.

- 2 ATP + L-glutamine + Water + Bicarbonate => 2 ADP + Carbamoyl phosphate + L-glutamate + 2 proton + hydrogenphosphate in the cytoplasm. Carbamoyl-Phosphate Synthase (Glutamine-Hydrolysing) (EC 6.3.5.5), encoded by 992057.3.1203_4.peg or 992057.3.896_1.peg.
- L-aspartate + Carbamoyl phosphate => N-Carbamoyl-L-aspartate + proton + hydrogenphosphate in the cytoplasm. aspartate carbamoyltransferase (EC 2.1.3.2), encoded by 992057.3.361_5.peg.
- (S)-dihydroorotate + Water <=> N-Carbamoyl-L-aspartate + proton in the cytoplasm. Dihydroorotase (EC 3.5.2.3), encoded by 992057.3.559_6.peg.
- ATP + L-glutamine + Water + UTP => ADP + CTP + L-glutamate + 2 proton + hydrogenphosphate in the cytoplasm. CTP Synthase (Glutamine) (EC 6.3.4.2), encoded by 992057.3.342_19.peg.
- (S)-dihydroorotate + Ubiquinone-8 => Orotate + Ubiquinol-8 in the cytoplasm. dihydoorotic acid dehydrogenase (quinone8) (EC 1.3.5.2), encoded by 992057.3.436_7.peg.
- Orotate + 5-Phospho-alpha-D-ribose 1-diphosphate => Orotidine 5-phosphate + Diphosphate in the cytoplasm. Orotidine-5-phosphate pyrophosphate phosphoribosyltransferase (EC 2.4.2.10), encoded by 992057.3.1226_13.peg.
- proton + Orotidine 5-phosphate => Carbon dioxide + UMP in the cytoplasm. Orotidine-5-Phosphate Decarboxylase (EC 4.1.1.23), encoded by 992057.3.1583_14.peg.
- (S)-dihydroorotate + Menaquinone 8 => Menaquinol 8 + Orotate in the cytoplasm. dihydroorotic acid (menaquinone-8) (EC 1.3.5.2), encoded by 992057.3.436_7.peg.
- GTP + Thymidine => dTMP + GDP + proton in the cytoplasm. thymidine kinase GTPThymidine (EC 2.7.1.21), no gene assigned.
- alpha-D-Ribose 5-phosphate + uracil <=> Water + Pseudouridine 5-phosphate in the cytoplasm. yUMP synthetase (EC 4.2.1.70), encoded by (DV47_RS07580 and unknown genes and DV47_RS06050 and unknown gene and DV47_RS09345 and unknown gene).

Subsystem: Pyrimidine synthesis